Terpenoid backbone biosynthesis in Methylocystis bryophila
Subsystem of mbry_add_from_modelseed_4 (xinlia/BuildGEM), a genome-scale metabolic model of Methylocystis bryophila. It holds 12 reactions.
The model file names no subsystems; reactions are grouped by the subsystem or pathway that their identifiers have in BiGG, VMH, KEGG or MetaCyc, so a group may be only a fragment of its pathway.

1. 1-Deoxy-D-xylulose-5-phosphate isomeroreductase (rxn03958_c0), EC 1.1.1.267
   2-C-methyl-D-erythritol4-phosphate + NADP => NADPH + H+ + 1-deoxy-D-xylulose5-phosphate  (cytosol)

2. CTP: 2-C-Methyl-D-erythritol 4-phosphate cytidylyltransferase (rxn03907_c0), EC 2.7.7.60
   CTP + 2-C-methyl-D-erythritol4-phosphate => 4--cytidine5-diphospho-2-C-methyl-D-erythritol + PPi  (cytosol)

3. ATP:4-(Cytidine 5'-diphospho)-2-C-methyl-D-erythritol 2-phosphotransferase (rxn03908_c0), EC 2.7.1.148
   ATP + 4--cytidine5-diphospho-2-C-methyl-D-erythritol => 2-phospho-4--cytidine5-diphospho-2-C-methyl-D-erythritol + ADP + H+  (cytosol)

4. 2-Phospho-4-(cytidine 5'-diphospho)-2-C-methyl-D-erythritol CMP-lyase (cyclizing) (rxn03910_c0), EC 4.6.1.12
   2-phospho-4--cytidine5-diphospho-2-C-methyl-D-erythritol => 2-C-methyl-D-erythritol2-4-cyclodiphosphate + CMP  (cytosol)

5. (E)-4-hydroxy-3-methylbut-2-en-1-yl-diphosphate:oxidized ferredoxinoxidoreductase (hydrating) (rxn14070_c0), EC 1.17.7.1
   2 H+ + 2-C-methyl-D-erythritol2-4-cyclodiphosphate + 2 Reducedferredoxin => 1-Hydroxy-2-methyl-2-butenyl 4-diphosphate + H2O + 2 Oxidizedferredoxin  (cytosol)

6. 1-hydroxy-2-methyl-2-(E)-butenyl 4-diphosphate reductase (dmpp) (rxn08352_c0), EC 1.17.1.2
   NADH + H+ + 1-Hydroxy-2-methyl-2-butenyl 4-diphosphate => DMAPP + H2O + NAD  (cytosol)

7. Dimethylallyl-diphosphate:isopentenyl-diphosphate (rxn01213_c0), EC 2.5.1.1
   Isopentenyldiphosphate + DMAPP => Geranyldiphosphate + PPi + H+  (cytosol)

8. Geranyl-diphosphate:isopentenyl-diphosphate geranyltrans-transferase (rxn01466_c0), EC 2.5.1.10
   Isopentenyldiphosphate + Geranyldiphosphate => PPi + H+ + Farnesyldiphosphate  (cytosol)

9. (2E,6E)-farnesyl-diphosphate:isopentenyl-diphosphate farnesyltranstransferase (adding 5 isopentenyl units) (rxn09037_c0), EC 2.5.1.90
   5 Isopentenyldiphosphate + Farnesyldiphosphate => Farnesylfarnesylgeraniol + 5 PPi + 5 H+  (cytosol)

10. isopentenyl-diphosphate:NAD(P)+ oxidoreductase (rxn04113_c0), EC 1.17.1.2
   NADPH + H+ + 1-Hydroxy-2-methyl-2-butenyl 4-diphosphate => H2O + NADP + Isopentenyldiphosphate  (cytosol)

11. (2E,6E)-farnesyl-diphosphate:isopentenyl-diphosphate cistransferase (adding 8 isopentenyl units) (rxn04308_c0), EC 2.5.1.31
   7 Isopentenyldiphosphate + trans,trans,cis-Geranylgeranyl diphosphate => 7 PPi + 7 H+ + Bactoprenyl diphosphate  (cytosol)

12. CAAX protease (rxn16686_c0), EC 3.4.22.-, 3.4.24.84
   S-Farnesyl protein + H2O => Peptide + Protein C-terminal S-farnesyl-L-cysteine  (cytosol)